2702.93 (emmamglass/Gardnerella_Pangenome): Tyrosine metabolism
Organism: Gardnerella vaginalis
5 reactions and 7 genes.
The model file names no subsystems; reactions are grouped by the subsystem or pathway that their identifiers have in BiGG, VMH, KEGG or MetaCyc, so a group may be only a fragment of its pathway.
Gene identifiers with a prefix, such as mtv:RVBD_0781, appear to be sequence matches in KEGG and can belong to other species.

1. 3,4-Dihydroxy-L-Phenylalanine:Oxygen 4,5-Oxidoreductase (Recyclizing) (rxn01494_c), EC 1.13.11.-, 1.13.11.29
   L-Dopa + O2 → 4-(L-Alanin-3-yl)-2-hydroxy-cis,cis-muconate 6-semialdehyde + H+  (cytosol)
   Genes: mtv:RVBD_0781

2. 3,4-Dihydroxyphenylglycolaldehyde Reductase (rxn38318_c), EC 1.1.1.1
   3,4-Dihydroxymandelaldehyde + NADH + H+ ⇌ 3,4-Dihydroxyphenylethyleneglycol + NAD  (cytosol)
   Genes: gvg:HMPREF0421_20841 or pdo:PSDT_1346 or std:SPPN_10495 or mdx:BTO20_12475

3. 3-(4-Hydroxyphenyl)pyruvate keto-enol-isomerase (rxn02397_c), EC 5.3.2.1
   p-hydroxyphenylpyruvate → 4-Hydroxy-enol-phenylpyruvate  (cytosol)
   Genes: tki:TKV_c07050

4. 5-Oxopent-3-ene-1,2,5-tricarboxylate carboxy-lyase (rxn03041_c), EC 4.1.1.68
   5-Carboxy-2-oxohept-3-enedioate + H+ → 2-Hydroxyhepta-2,4-dienedioate + CO2  (cytosol)
   Genes: aac:Aaci_0337

5. rxn02885 (rxn02885_c), EC 5.3.2.M1, 5.3.3.-
   2-Oxohept-3-enedioate ⇌ 2-Hydroxyhepta-2,4-dienedioate  (cytosol)
   Genes: aac:Aaci_0337